Naphthalene degradation in an organism or community that the file does not name
Subsystem of Model Exported from COBRA Toolbox (yms-xjtu/gsmmv1), a genome-scale metabolic model of an organism or community that the file does not name. It holds 3 reactions.

1. salicylate,NADH:oxygen oxidoreductase (1-hydroxylating,decarboxylating) (rxn04724_c0), EC 1.14.13.1
   NADH + 2 H+ + O2 + 3-Methylsalicylate => H2O + NAD + CO2 + 3-Methylcatechol  (cytosol)

2. salicylate,NADH:oxygen oxidoreductase (1-hydroxylating,decarboxylating) (rxn04745_c0), EC 1.14.13.1
   NADH + 2 H+ + O2 + 4-Hydroxymethylsalicylate => H2O + NAD + CO2 + 4-Hydroxymethylcatechol  (cytosol)

3. salicylate,NADH:oxygen oxidoreductase (1-hydroxylating,decarboxylating) (rxn04748_c0), EC 1.14.13.1
   NADH + 2 H+ + O2 + m-Cresotic acid => H2O + NAD + CO2 + 4-Methylcatechol  (cytosol)